Cardiolipin Biosynthesis CL(10:0/16:1(11Z)/22:0/24:1(11Z)) (SMP0004657, PW005455)

Organism: Saccharomyces cerevisiae
Category: Metabolite Pathway / Metabolic

Steps:
1. Hydrogen Ion + Glycerone phosphate + NADPH => NADP + Glycerol 3-phosphate
2. (2E)-Hexadecenoyl-CoA + Glycerol 3-phosphate => Coenzyme A + 1-palmitoylglycerol 3-phosphate; catalysed by Glycerol-3-phosphate O-acyltransferase (GPT2, SCT1)
3. Palmityl-CoA + 1-palmitoylglycerol 3-phosphate => Coenzyme A + PA(10:0/16:1(11Z)); catalysed by oleoyl-CoA: lysophosphatidate acyltransferase (LOA1, ALE1, TGL4, SLC1, TGL5)
4. Transport: PA(10:0/16:1(11Z)) [Endoplasmic Reticulum] => PA(10:0/16:1(11Z)) [Mitochondrial Outer Membrane]; transporter: ERMES COMPLEX (MMM1, MDM12, MDM10, MDM34)
5. Transport: PA(10:0/16:1(11Z)) [Mitochondrial Outer Membrane] => PA(10:0/16:1(11Z)) [Inner Membrane]; transporter: Ups1/Mdm35p heterodimer (UPS1, MDM35)
6. PA(10:0/16:1(11Z)) + Cytidine triphosphate + Hydrogen Ion => Pyrophosphate + CDP-DG(10:0/16:1(11Z)); catalysed by Phosphatidate cytidylyltransferase (CDS1, TAM41); EC 2.7.7.41
7. CDP-DG(10:0/16:1(11Z)) + Glycerol 3-phosphate => Cytidine monophosphate + PGP(16:0/16:0) + Hydrogen Ion; catalysed by CDP-diacylglycerol--glycerol-3-phosphate 3-phosphatidyltransferase (PGS1); EC 2.7.8.5
8. Water + PGP(16:0/16:0) => PG(16:0/16:0) + Phosphate; catalysed by Phosphatidylglycerophosphatase GEP4, mitochondrial (GEP4); EC 3.1.3.27
9. CDP-DG(22:0/24:1(11Z)) + PG(16:0/16:0) => Cytidine monophosphate + CL(10:0/16:1(11Z)/22:0/24:1(11Z)) + Hydrogen Ion; catalysed by Cardiolipin synthase (CMP-forming) (CRD1); EC 2.7.8.41
10. CL(10:0/16:1(11Z)/22:0/24:1(11Z)) => CL(10:0/16:1(11Z)/22:0/24:1(11Z)) (the change is not specified)
11. CL(10:0/16:1(11Z)/22:0/24:1(11Z)) => 1-MLCL(0:0/16:0/16:0/16:0); catalysed by lipase Cldp1 (CENPK1137D_3078)
12. 1-MLCL(0:0/16:0/16:0/16:0) => 2-MLCL(16:0/16:0/16:0/0:0)
13. 2-MLCL(16:0/16:0/16:0/0:0) => 2-MLCL(16:0/16:0/16:0/0:0) (the change is not specified)
14. 2-MLCL(16:0/16:0/16:0/0:0) => CL(10:0/16:1(11Z)/22:0/24:1(11Z)); catalysed by transacylase Taz1p (CENPK1137D_1833)

Proteins:
Glycerol-3-phosphate O-acyltransferase 2 (GPT2, P36148); Glycerol-3-phosphate O-acyltransferase 1 (SCT1, P32784); acyl-CoA:lyso-phospholipid acyltransferase (ALE1, Q08548); Probable 1-acyl-sn-glycerol-3-phosphate acyltransferase (SLC1, P33333); Lipase 4 (TGL4, P36165); Lysophosphatidic acid:oleoyl-CoA acyltransferase 1 (LOA1, Q06508); Lipase 5 (TGL5, Q12043); CDP-diacylglycerol--glycerol-3-phosphate 3-phosphatidyltransferase (PGS1, P25578); Phosphatidate cytidylyltransferase, mitochondrial (TAM41, P53230); Phosphatidylglycerophosphatase GEP4, mitochondrial (GEP4, P38812); Protein UPS1, mitochondrial (UPS1, Q05776); Mitochondrial distribution and morphology protein 34 (MDM34, P53083); Phosphatidate cytidylyltransferase (CDS1, P38221); Mitochondrial distribution and morphology protein 35 (MDM35, O60200); Maintenance of mitochondrial morphology protein 1 (MMM1, P41800); Mitochondrial distribution and morphology protein 10 (MDM10, P18409); Mitochondrial distribution and morphology protein 12 (MDM12, Q92328); Cardiolipin synthase (CMP-forming) (CRD1, Q07560); lipase Cldp1 (CENPK1137D_3078, N1P9W4); transacylase Taz1p (CENPK1137D_1833, N1NWI7)

Metabolites:
(2E)-Hexadecenoyl-CoA; 1-MLCL(0:0/16:0/16:0/16:0); 1-palmitoylglycerol 3-phosphate; 2-MLCL(16:0/16:0/16:0/0:0); CDP-DG(10:0/16:1(11Z)); CDP-DG(22:0/24:1(11Z)); CL(10:0/16:1(11Z)/22:0/24:1(11Z)); Coenzyme A; Cytidine monophosphate; Cytidine triphosphate; Glycerol 3-phosphate; Glycerone phosphate; Hydrogen Ion; NADP; NADPH; PA(10:0/16:1(11Z)); PG(16:0/16:0); PGP(16:0/16:0); Palmityl-CoA; Phosphate; Pyrophosphate; Water

Summary:
The biosynthesis of cardiolipin (CL) begins in the endoplasmic reticulum. Glycerone phosphate interacts with an NADPH resulting in the release of NADP and glycerol 3-phosphate. Glycerol 3-phosphate reacts with glycerol-3-phosphate O-acyltransferase resulting in the release of 1-acyl-sn-glycerol 3-phosphate (lysophosphatidic acid or LysoPA). The resulting compound reacts with an acyl-CoA via lysophosphatidate acyltransferase, resulting in the release of a phosphatidic acid (PA or 1,2-diacyl-sn-glycerol 3-phosphate). Phosphatidic acid is transported to the mitochondrial outer membrane. Once in, it gets transported into the mitochondrial inner membrane. The phosphatidic acid reacts with cytidine triphosphate through a phosphatidate cytidyltransferase resulting in the release of a CDP-diacylglycerol (CDP-DG). The resulting compound reacts with a glycerol 3-phosphate through a CDP-diacylglycerol-glycerol-3-phosphate 3-phosphatidyltransferase resulting in the release of cytidine monophosphate and phosphatidylglycerophosphate (PGP). PGP reacts with phosphatidylglycerophosphatase GEP4 resulting in the release of phosphatidylglycerol (PG). PG reacts with a CDP-DG through a cardiolipin synthase resulting in the release of CL and cytidine monophosphate. Cardiolipin remodelling begins with the removal of an acyl chain to form 1-monolysocardiolipin (1-MLCL) via the lipase Cld1p. This is followed by the enzyme Taz1p transferring an acyl chain from a phospholipid (e.g. phosphatidylcholine) to reform cardiolipin.

References:
PMID 8196651, PMID 7961476, PMID 15210723, PMID 7476212, PMID 8789261, PMID 9169874, PMID 11544256, PMID 8196765, PMID 24374639, PMID 7608137, PMID 1332308, PMID 8972579, PMID 8203164